One subsystem of Model Exported from COBRA Toolbox (emilpaulitz/PCM), a genome-scale metabolic model of an organism or community that the file does not name: 13 reactions and 4 genes.

1. S-adenosyl-L-methionine:gamma-tocopherol 5-O-methyltransferase, EC 2.1.1.95
   S-Adenosylmethionine + gamma-Tocopherol -> Adenosylhomocysteine + H+, proton + alpha-Tocopherol  (chloroplast)
   Genes: LOC25481971
   Note: Imported from aragem model, gpr from Uniprot

2. S-adenosyl-L-methionine:2-methyl-6-phytyl-1,4-benzoquinol C3-methyltransferase, EC 2.1.1.295
   S-Adenosylmethionine + 2-Methyl-6-phytylquinol <-> Adenosylhomocysteine + H+, proton + 2,3-Dimethyl-5-phytylquinol  (chloroplast)
   Genes: LOC11429739 or LOC25484476

3. S-adenosyl-L-methionine:2-phytyl-1,4-naphthoquinol C-methyltransferase, EC 2.1.1.329
   S-Adenosylmethionine + Demethylphylloquinol <-> Adenosylhomocysteine + H+, proton + Phylloquinol  (chloroplast)

4. chorismate hydroxymutase, EC 5.4.4.2
   2 H+, proton + Chorismate <-> Isochorismate  (chloroplast)

5. 2-succinyl-5-enolpyruvyl-6-hydroxy-3-cyclohexene-1-carboxylate synthase, EC 2.2.1.9
   alpha-Ketoglutarate, 2-Oxoglutarate + 2 H+, proton + Isochorismate -> CO2, carbon dioxide + 2-Succinyl-5-enolpyruvyl-6-hydroxy-3-cyclohexene-1-carboxylate  (chloroplast)
   Note: Imported from aragem model, gpr from Uniprot

6. 2-succinyl-6-hydroxy-2,4-cyclohexadiene-1-carboxylate synthase, EC 4.2.99.20
   2-Succinyl-5-enolpyruvyl-6-hydroxy-3-cyclohexene-1-carboxylate -> Pyruvate + H+, proton + (1R,6R)-6-Hydroxy-2-succinylcyclohexa-2,4-diene-1-carboxylate  (chloroplast)
   Note: Imported from aragem model, gpr from Uniprot

7. O-succinylbenzoate:CoA ligase (AMP-forming), EC 6.2.1.26
   Adenosine 5-triphosphate + CoA + 3 H+, proton + 2-Succinylbenzoate -> Diphosphate, Pyrophosphate + Adenosine 5-monophosphate + 2-Succinylbenzoyl-CoA  (chloroplast)
   Note: Imported from aragem model, gpr from Uniprot

8. 4-(2-carboxyphenyl)-4-oxobutanoyl-CoA dehydratase (cyclizing), EC 4.1.3.36
   2-Succinylbenzoyl-CoA -> H2O, water + 1,4-Dihydroxy-2-naphthoyl-CoA  (chloroplast)
   Note: Evidence and GPR from Uniprot or BRENDA

9. NADPH:demethylphylloquinone oxidoreductase, EC 1.6.5.12
   NADPH + H+, proton + 2-Phytyl-1,4-naphthoquinone <-> NADP+ + Demethylphylloquinol  (chloroplast)
   Genes: LOC11437509

10. S-adenosyl-L-methionine:6-geranylgeranyl-2-methylbenzene-1,4-diol C3-methyltransferase, EC 2.1.1.295
   S-Adenosylmethionine + 6-Geranylgeranyl-2-methylbenzene-1,4-diol <-> Adenosylhomocysteine + H+, proton + 6-Geranylgeranyl-2,3-dimethylbenzene-1,4-diol  (chloroplast)
   Genes: LOC11429739 or LOC25484476

11. (1R,6R)-6-hydroxy-2-succinylcyclohexa-2,4-diene-1-carboxylate hydrolyase (2-succinylbenzoate-forming), EC 4.2.1.113
   (1R,6R)-6-Hydroxy-2-succinylcyclohexa-2,4-diene-1-carboxylate -> H2O, water + 2-Succinylbenzoate  (chloroplast)
   Note: Imported from aragem model, gpr from Uniprot

12. S-adenosyl-L-methionine:delta-tocopherol 5-O-methyltransferase, EC 2.1.1.95
   S-Adenosylmethionine + delta-Tocopherol -> Adenosylhomocysteine + H+, proton + beta-Tocopherol  (chloroplast)
   Genes: LOC25481971
   Note: Imported from aragem model, gpr from Uniprot

13. phytyl-diphosphate:2-carboxy-1,4-naphthoquinone phytyltransferase, EC 2.5.1.130
   [PR010401] Phytyl_diphosphate + 2-Carboxy-1,4-naphthoquinone -> CO2, carbon dioxide + Diphosphate, Pyrophosphate + 2-Phytyl-1,4-naphthoquinone  (chloroplast)
   Note: Evidence and GPR from Uniprot or BRENDA

Genes: LOC25481971, LOC11429739, LOC25484476, LOC11437509

Subsystem: Ubiquinone and other terpenoid-quinone biosynthesis